Mergem of iABA974 (mergem v1.1.0) (AzizBenA/iABA974_SoF1_GEM): Glyoxylate and dicarboxylate metabolism
Organism: an organism or community that the file does not name
7 reactions and 12 genes.
The model file names no subsystems; reactions are grouped by the subsystem or pathway that their identifiers have in BiGG, VMH, KEGG or MetaCyc, so a group may be only a fragment of its pathway.

1. 2-dehydro-3-deoxy-phosphogluconate aldolase (DDPGA), EC 4.1.3.16, 4.1.3.42
   4 Hydroxy 2 oxoglutarate ⇌ Glyoxylate + Pyruvate  (cytosol)
   Rhea 18169, 18170; KEGG R00470; MetaNetX MNXR97219, MNXR146938

2. Glyoxylate oxidase (GLXO1)
   Glyoxylate + H2O + NAD+ → 2 H+ + NADH + Oxalate  (cytosol)
   Genes: AAFOLC_08760
   MetaNetX MNXR100304

3. Glyoxylate dehydrogenase (GLXO3r), EC 1.2.3.5
   Glyoxylate + H2O + O2 → Hydrogen peroxide + H+ + Oxalate  (cytosol)
   Genes: AAFOLC_17260
   Rhea 14837, 14838; KEGG R00466; MetaNetX MNXR100305

4. Serine-glyoxilate aminotransferase (SPT_syn), EC 2.6.1.45
   Glyoxylate + L-Serine ⇌ Glycine + Hydroxypyruvate  (cytosol)
   Genes: AAFOLC_20155
   Rhea 19125, 19126; KEGG R00588; MetaNetX MNXR104361

5. Glycolate oxidase (GLYCTO1), EC 1.1.3.15
   Glycolate + O2 → Glyoxylate + Hydrogen peroxide  (cytosol)
   Genes: AAFOLC_20160 or (AAFOLC_04110 and AAFOLC_04115 and AAFOLC_04120)
   Rhea 25311, 25312; KEGG R00475; MetaNetX MNXR100338

6. (3R)-3-Hydroxybutanoyl-CoA hydro-lyase (HBCHLR), EC 4.2.1.55
   (R)-3-Hydroxybutyryl-CoA ⇌ Crotonoyl-CoA + H2O  (cytosol)
   Genes: AAFOLC_08330 or AAFOLC_13640 or AAFOLC_14765 or AAFOLC_17620
   Rhea 17852, 17851; MetaNetX MNXR94890, MNXR147976

7. Tartronate semialdehyde reductase (NADP) (TRSARyr), EC 1.1.1.60
   2-Hydroxy-3-oxopropanoate + H+ + NADPH → (R)-Glycerate + NADP+  (cytosol)
   Genes: AAFOLC_22470
   Rhea 18843, 18842; MetaNetX MNXR107151